One subsystem of Lactobacillus taiwanensis strain 114t (Tjmoutinho/Lactobacillus), a genome-scale metabolic model of Lactobacillus taiwanensis: 4 reactions and 5 genes.
The model file names no subsystems; reactions are grouped by the subsystem or pathway that their identifiers have in BiGG, VMH, KEGG or MetaCyc, so a group may be only a fragment of its pathway.

1. beta-Alanyl-N(pai)-methyl-L-histidine hydrolase, EC 3.4.13.20, 3.4.13.5
   H2O + Anserine <=> beta-Alanine + 1-Methylhistidine  (cytosol)
   Genes: 508451_._11_._peg_._276

2. N-Formyl-L-aspartate amidohydrolase, EC 3.5.1.15, 3.5.1.8
   H2O + N-Formyl-L-aspartate <=> L-Aspartate + Formate  (cytosol)
   Genes: 508451_._11_._peg_._390

3. L-histidine carboxy-lyase (histamine-forming), EC 4.1.1.22, 4.1.1.28
   H+ + L-Histidine <=> CO2 + Histamine  (cytosol)
   Genes: 508451_._11_._peg_._389

4. 5-Formiminotetrahydrofolate:L-glutamate N-formiminotransferase, EC 2.1.2.5
   L-Glutamate + 5-Formiminotetrahydrofolate <=> Tetrahydrofolate + N-Formimino-L-glutamate  (cytosol)
   Genes: 508451_._11_._peg_._546 or 508451_._11_._peg_._825

Genes: 508451_._11_._peg_._276, 508451_._11_._peg_._390, 508451_._11_._peg_._389, 508451_._11_._peg_._546, 508451_._11_._peg_._825

Subsystem: Histidine metabolism